Cysteine and methionine metabolism in Gardnerella vaginalis
Subsystem of 2702.439 (emmamglass/bacterialvaginosis_interactions), a genome-scale metabolic model of Gardnerella vaginalis. It holds 15 reactions and 21 genes.
The model file names no subsystems; reactions are grouped by the subsystem or pathway that their identifiers have in BiGG, VMH, KEGG or MetaCyc, so a group may be only a fragment of its pathway.
Gene identifiers with a prefix, such as gvg:HMPREF0421_20349, appear to be sequence matches in KEGG and can belong to other species.

- 5-Methylthioadenosine + H2O <=> 5-Methylthio-D-ribose + Adenine in the cytosol. 5'-methylthioadenosine nucleosidase (EC 3.2.2.16, 3.2.2.9), encoded by gvg:HMPREF0421_20349 or gvh:HMPREF9231_1176.
- H2O + S-Adenosyl-homocysteine <=> S-Ribosylhomocysteine + Adenine in the cytosol. S-Adenosyl-L-homocysteine homocysteinylribohydrolase (EC 3.2.2.9), encoded by gvg:HMPREF0421_20349 or gvh:HMPREF9231_1176.
- S-Ribosylhomocysteine => N-(3-Oxododecanoyl)homoserine lactone + Homocysteine in the cytosol. S-(5-deoxy-D-ribos-5-yl)-L-homocysteine homocysteine-lyase[(4S)-4,5-dihydroxypentan-2,3-dione-forming] (EC 4.4.1.21), encoded by gvg:HMPREF0421_20913.
- Homocysteine + 5-Methyltetrahydrofolate <=> L-Methionine + Tetrahydrofolate in the cytosol. 5-Methyltetrahydrofolate:L-homocysteine S-methyltransferase (EC 2.1.1.13), encoded by daa:AKL17_2636.
- H2O + ATP + L-Methionine => Phosphate + PPi + S-Adenosyl-L-methionine + H+ in the cytosol. Methionine Adenosyltransferase (EC 2.5.1.6), encoded by gvh:HMPREF9231_0802 or mcu:HMPREF0573_11248.
- DNA cytosine + S-Adenosyl-L-methionine <=> S-Adenosyl-homocysteine + DNA 5-methylcytosine + H+ in the cytosol. DNA (cytosine-5-)-methyltransferase (EC 2.1.1.37), encoded by ank:AnaeK_3948 or sgq:SGLAD_v1c04160 or gvh:HMPREF9231_1365 or rto:RTO_14860 or mcu:HMPREF0573_11246.
- H2O + S-Adenosyl-homocysteine <=> Homocysteine + Adenosine in the cytosol. ADENOSYLHOMOCYSTEINASE-RXN (EC 3.3.1.1), encoded by gvg:HMPREF0421_20382.
- Homocysteine + 5-Methyltetrahydropteroyltri-L-glutamate => L-Methionine + Tetrahydropteroyltri-L-glutamate in the cytosol. 5-Methyltetrahydropteroyltriglutamate---Homocysteine S-Methyltransferase (EC 2.1.1.14), encoded by gvh:HMPREF9231_0819.
- Acetyl-CoA + L-Serine <=> CoA + O-Acetyl-L-serine in the cytosol. Serine Acetyltransferase (EC 2.3.1.30), encoded by gvh:HMPREF9231_0552 or mpl:Mpal_1220.
- H2S + O-Acetyl-L-serine => Acetate + L-Cysteine in the cytosol. Cysteine Synthase (EC 2.5.1.47, 2.5.1.65), encoded by pfla:Pflav_073950 or gvh:HMPREF9231_0553.
- L-Glutamate + Mercaptopyruvate <=> 2-Oxoglutarate + L-Cysteine in the cytosol. CGT (EC 2.6.1.1, 2.6.1.3), encoded by gvh:HMPREF9231_1230.
- L-Cysteate + 2-Oxoglutarate <=> 3-Sulfopyruvate + L-Glutamate in the cytosol. L-Cysteate:2-oxoglutarate aminotransferase (EC 2.6.1.1), encoded by gvh:HMPREF9231_1230.
- 3-Sulfinoalanine + 2-Oxoglutarate <=> 3-Sulfinopyruvate + L-Glutamate in the cytosol. 3-Sulfino-L-Alanine:2-Oxoglutarate Aminotransferase (EC 2.6.1.1), encoded by gvh:HMPREF9231_1230.
- 3-Mercaptolactate + NAD <=> Mercaptopyruvate + NADH + H+ in the cytosol. 3-Mercaptolactate:NAD+ oxidoreductase (EC 1.1.1.27), encoded by gvh:HMPREF9231_0845 or gvg:HMPREF0421_20527.
- L-Serine <=> Dehydroalanine + H2O in the cytosol. L-Serine hydro-lyase (deaminating) (EC 4.3.1.17), encoded by gvg:HMPREF0421_20456.